A KEGG organism pathway
Organism: Lodderomyces elongisporus (Eukaryotes > Fungi > Ascomycetes > Pichiomycetes)
The steps and any description are KEGG's general ones. This genome's genes are matched to them by orthology.

Reactions:
* Sulfate => Adenylyl sulfate. ATP + Sulfate <=> Diphosphate + Adenylyl sulfate (R00529, EC 2.7.7.4). Catalysed by sulfate adenylyltransferase: MET3 (PVL30_002971).
* Adenylyl sulfate => 3'-Phosphoadenylyl sulfate. ATP + Adenylyl sulfate <=> ADP + 3'-Phosphoadenylyl sulfate (R00509, EC 2.7.1.25). Catalysed by adenylylsulfate kinase: MET14 (PVL30_004536).
* Sulfite => Hydrogen sulfide. Hydrogen sulfide + 3 NADP+ + 3 H2O <=> Sulfite + 3 NADPH + 3 H+ (R00858, EC 1.8.1.2). Catalysed by sulfite reductase (NADPH) hemoprotein beta-component: MET5 (PVL30_001842).
* Hydrogen sulfide => L-Cysteine. O-Acetyl-L-serine + Hydrogen sulfide <=> L-Cysteine + Acetate (R00897, EC 2.5.1.47). Catalysed by cysteine synthase: PVL30_005102, MCY1 (PVL30_005522); O-acetylhomoserine/O-acetylserine sulfhydrylase: MET15 (PVL30_004029).

This pathway is Sulfur cycle - Lodderomyces elongisporus.
KEGG pathway lel01320
Class: Pathway map
